Starch and sucrose metabolism in an organism or community that the file does not name
Subsystem of GCF_964239715.1 (pascalaldo/bigg_models_data), a genome-scale metabolic model of an organism or community that the file does not name. It holds 8 reactions and 10 genes.
The model file names no subsystems; reactions are grouped by the subsystem or pathway that their identifiers have in BiGG, VMH, KEGG or MetaCyc, so a group may be only a fragment of its pathway.

1. 6PHBG_2
   Cellobiose 6 phosphate C12H21O14P + H2O → D-Glucose 6-phosphate + D-Glucose + 2 H+  (cytosol)
   Genes: CLOINNGCF_964239715_01580 or CLOINNGCF_964239715_10455 or CLOINNGCF_964239715_12855 or CLOINNGCF_964239715_15675

2. Beta-fructofuranosidase
   H2O + Alpha,alpha'-Trehalose 6-phosphate ⇌ D-Fructose + D-Glucose 6-phosphate  (cytosol)
   Genes: CLOINNGCF_964239715_04030

3. Maltose 6  phosphate glucosidase, EC 3.2.1.122
   H2O + Maltose 6'-phosphate ⇌ D-Glucose 6-phosphate + D-Glucose  (cytosol)
   Genes: CLOINNGCF_964239715_04030 or CLOINNGCF_964239715_12855

4. Beta-glucosidase, EC 3.2.1.21, 3.2.1.74
   Cellobiose + H2O ⇌ 2 D-Glucose  (cytosol)
   Genes: CLOINNGCF_964239715_17555

5. Beta-glucoside kinase
   ATP + Cellobiose + H2O → ADP + D-Glucose 6-phosphate + D-Glucose + H+  (cytosol)
   Genes: CLOINNGCF_964239715_08735

6. Alpha glucosidase, EC 3.2.1.20
   H2O + Maltose → 2 D-Glucose  (cytosol)
   Genes: CLOINNGCF_964239715_08200

7. MNXR86162
   Maltose + Phosphate → H2O + Maltose 6'-phosphate  (cytosol)
   Genes: CLOINNGCF_964239715_08195

8. PGMT_2
   Beta D Glucose 1 phosphate → D-Glucose 6-phosphate  (cytosol)
   Genes: CLOINNGCF_964239715_18150